AGORA2 Staphylococcus aureus subsp aureus 21202: Pyruvate metabolism
Organism: Staphylococcus aureus subsp aureus 21202
22 reactions and 26 genes.

reaction | equation | compartment | EC | gene rule | PMID
AACGLYDH: aldehyde dehydrogenase (aminoacetaldehyde, nad[c]) | Aminoacetaldehyde + H2O + NAD+ <=> Glycine + 2 H+ + NADH | cytosol | 1.2.1.3 | SA21202_RS12135 or SA21202_RS08110 | -
ACTD: acetoin dehydrogenase | (R)-Acetoin + NAD+ => Diacetyl + H+ + NADH | cytosol | 1.1.1.5 | SA21202_RS09145 | -
AKGS: 2-Oxogluterate synthase | CO2 + NADH + Succinyl-CoA => 2-Oxoglutarate + CoA + NAD+ | cytosol | 1.2.4.2, 1.8.1.4, 2.3.1.61 | SA21202_RS17150 or SA21202_RS17145 | -
ALCD19: alcohol dehydrogenase (glycerol) | D-Glyceraldehyde + H+ + NADH <=> Glycerol + NAD+ | cytosol | 1.1.1.1 | SA21202_RS09240 or SA21202_RS12610 | -
DHAPT: Dihydroxyacetone phosphotransferase | glycerone + Phosphoenolpyruvate => Dihydroxyacetone phosphate + Pyruvate | cytosol | 2.7.1.121 | SA21202_RS13535 or SA21202_RS13535 or SA21202_RS13530 or SA21202_RS13525 | -
LDH_D: D-Lactate Dehydrogenase | D-lactate + NAD+ <=> H+ + NADH + Pyruvate | cytosol | 1.1.1.28 | SA21202_RS08225 or SA21202_RS05870 | -
PFL: pyruvate formate lyase | CoA + Pyruvate => Acetyl-CoA + Formate | cytosol | 2.3.1.54 | SA21202_RS09565 or SA21202_RS09570 | -
ACALD: acetaldehyde dehydrogenase (acetylating) | Acetaldehyde + CoA + NAD+ <=> Acetyl-CoA + H+ + NADH | cytosol | 1.2.1.10 | SA21202_RS09240 | -
ACCOACL: Acetyl-CoA:carbon-dioxide ligase (ADP-forming) | Acetyl-CoA + Carboxybiotin-carboxyl-carrier protein => Holocarboxylase (biotin covalent bound to Lys residue of apoC) + Malonyl-CoA | cytosol | 6.4.1.2 | SA21202_RS15510 and SA21202_RS15515 | -
PTAr: phosphotransacetylase | Acetyl-CoA + phosphate <=> Acetyl phosphate + CoA | cytosol | 2.3.1.8 | SA21202_RS12700 | -
ACKr: acetate kinase | Acetate + ATP <=> Acetyl phosphate + ADP | cytosol | 2.7.2.1 | SA21202_RS15570 | -
ACYP_2: acylphosphatase (2) | Acetyl phosphate + H2O => Acetate + H+ + phosphate | cytosol | 3.6.1.7 | SA21202_RS17105 | -
POX: pyruvate oxidase | H2O + Pyruvate + Ubiquinone-8 => Acetate + CO2 + Ubiquinol-8 | cytosol | 1.2.2.2 | SA21202_RS05945 or SA21202_RS05945 | -
PYRDC: pyruvate decarboxylase | H+ + Pyruvate => Acetaldehyde + CO2 | cytosol | 4.1.1.1 | SA21202_RS09425 | -
GLYOX: Hydroxyacylglutathione Hydrolase | H2O + (R)-S-lactoylglutathionate(1-) => Reduced glutathione + H+ + D-lactate | cytosol | 3.1.2.6 | SA21202_RS16250 | -
D_LACD: D-Lactate dehydrogenase irreversible | 2 Ferricytochrome c + D-lactate => 2 Ferrocytochrome C + 2 H+ + Pyruvate | cytosol | 1.1.2.4, 1.1.2.5 | SA21202_RS05870 or SA21202_RS08225 | -
LDH_D2: D-lactate dehydrogenase | D-lactate + Ubiquinone-8 => Pyruvate + Ubiquinol-8 | cytosol | 1.1.2.4 | SA21202_RS08225 or SA21202_RS05870 | -
LCADi: Lactaldehyde Dehydrogenase | H2O + (S)-lactaldehyde + NAD+ => 2 H+ + L-lactate + NADH | cytosol | 1.2.1.22 | SA21202_RS09330 | -
L_LACD: L-Lactate dehydrogenase, irreversible | 2 Ferricytochrome c + L-lactate => 2 Ferrocytochrome C + 2 H+ + Pyruvate | cytosol | - | SA21202_RS08425 or SA21202_RS09835 | -
L_LACD2: L-Lactate dehydrogenase (ubiquinone) | L-lactate + Ubiquinone-8 => Pyruvate + Ubiquinol-8 | cytosol | 1.1.2.3 | SA21202_RS09835 or SA21202_RS08425 | -
L_LACD3: L-Lactate dehydrogenase (menaquinone) | L-lactate + Menaquinone 8 => Menaquinol 8 + Pyruvate | cytosol | 1.1.2.3 | SA21202_RS08425 or SA21202_RS09835 | -
ME2: Malic Enzyme (NADP) | L-malate + NADP+ => CO2 + NADPH + Pyruvate | cytosol | 1.1.1.40 | SA21202_RS15520 | -

Genes: SA21202_RS12135, SA21202_RS08110, SA21202_RS09240, SA21202_RS15510, SA21202_RS15515, SA21202_RS15570, SA21202_RS09145, SA21202_RS17105, SA21202_RS17150, SA21202_RS17145, SA21202_RS12610, SA21202_RS13535, SA21202_RS13530, SA21202_RS13525, SA21202_RS05870, SA21202_RS08225, SA21202_RS16250, SA21202_RS09330, SA21202_RS08425, SA21202_RS09835, SA21202_RS15520, SA21202_RS09565, SA21202_RS09570, SA21202_RS05945, SA21202_RS12700, SA21202_RS09425